Model Exported from COBRA Toolbox (Apolinario8/UC_projeto): genome-scale metabolic model of an organism or community that the file does not name
File utex395_mod.xml in the GitHub repository Apolinario8/UC_projeto.

The model has 2295 reactions, 1772 metabolites and 843 genes. Metabolites by compartment: cytoplasm 781, chloroplast 527, mitochondrion 268, extracellular 78, glyoxysome 72, thylakoid 46.
The model file names no subsystems; reactions are grouped by the subsystem or pathway that their identifiers have in BiGG, VMH, KEGG or MetaCyc, so a group may be only a fragment of its pathway.

Subsystems (reactions, genes):
- Reactions with no subsystem: 573, 361
- Glycerolipid metabolism: 338, 33
- Transport, chloroplast: 107, 35
- Glycerophospholipid metabolism: 77, 26
- Transport: 74, 45
- Transport, mitochondria: 58, 24
- Cell Envelope Biosynthesis: 58, 15
- Exchange and demand reactions: 49, 0
- Transport, extracellular: 46, 13
- Porphyrin and chlorophyll metabolism: 39, 21
- Biosynthesis of steroids: 36, 26
- Purine metabolism: 33, 25
- Exchange/demand reaction: 31, 0
- Transport, Mitochondrial: 29, 7
- Cofactor and Prosthetic Group Biosynthesis: 27, 29
- N-Glycan biosynthesis: 26, 28
- Carotenoid biosynthesis: 23, 11
- Pyrimidine metabolism: 21, 16
- Membrane Lipid Metabolism: 19, 11
- Fatty Acid Metabolism: 19, 14
- Transport, thylakoid lumen: 18, 3
- Glycolysis / Gluconeogenesis: 18, 21
- Pyruvate metabolism: 18, 10
- Selenoamino acid metabolism: 18, 18
- Propanoate metabolism: 17, 6
- Fatty acid oxidation: 17, 9
- Retinol metabolism: 16, 5
- Phenylalanine, tyrosine and tryptophan biosynthesis: 15, 10
- Histidine metabolism: 14, 9
- Glycine, serine and threonine metabolism: 13, 14
- Spectral decomposition: 12, 0
- Transport, glyoxysome: 12, 7
- Pentose phosphate pathway: 12, 11
- Cysteine Metabolism: 12, 10
- Fructose and mannose metabolism: 12, 12
- Arginine and proline metabolism: 11, 8
- Drug metabolism - cytochrome P450: 11, 5
- Fatty acid elongation in mitochondria: 11, 5
- Drug metabolism - other enzymes: 10, 10
- Inositol phosphate metabolism: 10, 5
- Methionine Metabolism: 10, 12
- One carbon pool by folate: 10, 7
- Starch and sucrose metabolism: 10, 9
- Alternate Carbon Metabolism: 9, 11
- Photosynthesis: 9, 46
- Pantothenate and CoA biosynthesis: 8, 9
- Riboflavin metabolism: 8, 6
- Sphingolipid metabolism: 8, 9
- Transport, Peroxisomal: 7, 1
- Glutamate metabolism: 7, 7
- Butanoate metabolism: 7, 11
- Cysteine and methionine metabolism: 7, 8
- Folate biosynthesis: 7, 5
- Glutathione metabolism: 7, 5
- Nucleotide Salvage Pathway: 7, 7
- Valine, leucine and isoleucine degradation: 7, 11
- beta-Alanine metabolism: 6, 7
- Fatty acid biosynthesis: 6, 4
- Folate Metabolism: 6, 5
- Threonine and Lysine Metabolism: 6, 5
- Nitrogen metabolism: 6, 8
- Purine and Pyrimidine Biosynthesis: 6, 6
- Starch metabolism: 6, 14
- Citric Acid Cycle: 6, 5
- Amino sugar and nucleotide sugar metabolism: 5, 5
- Cholesterol metabolism: 5, 6
- Carbon fixation: 5, 9
- Galactose metabolism: 5, 4
- Glycolysis / Gluconeogenesis;Alanine and aspartate metabolism: 5, 7
- Nicotinate and nicotinamide metabolism: 5, 5
- Oxidative Phosphorylation: 5, 18
- Sulfur metabolism: 5, 2
- Biosynthesis of unsaturated fatty acids: 4, 5
- Glycolysis / Gluconeogenesis;Carbon fixation: 4, 3
- Glyoxylate Metabolism: 4, 6
- Pentose phosphate pathway;Carbon fixation: 4, 3
- Polyamine metabolism: 4, 5
- Valine, leucine and isoleucine biosynthesis: 4, 5
- Transport of unknown mechanism: 3, 3
- Urea cycle/amino group metabolism: 3, 3
- Arginine and proline metabolism;Urea cycle and metabolism of amino groups: 3, 1
- Anaplerotic Reactions: 3, 5
- Glutamate metabolism;Nitrogen metabolism: 3, 1
- Tyrosine, Tryptophan, and Phenylalanine Metabolism: 3, 4
- Pyruvate metabolism;Glyoxylate metabolism: 3, 1
- Terpenoid backbone biosynthesis: 3, 2
- Vitamin B6 metabolism: 3, 4
- Inorganic Ion Transport and Metabolism: 2, 1
- Transport, Glycosomal: 2, 3
- Alanine and Aspartate Metabolism: 2, 1
- Ascorbate and aldarate metabolism: 2, 2
- Cysteine metabolism;Sulfur metabolism: 2, 2
- Fatty acid activation: 2, 4
- Glycine, serine and threonine metabolism;Lysine biosynthesis: 2, 1
- Glycolysis / Gluconeogenesis;Pyruvate metabolism: 2, 1
- Glyoxylate metabolism;Pyruvate metabolism: 2, 0
- Linoleic acid metabolism: 2, 3
- Nitrogen metabolism;Histidine metabolism: 2, 0
- Nucleotides: 2, 3
- Purine metabolism (De novo): 2, 1
- TCA cycle: 2, 3
- TCA cycle;CO2 fixation: 2, 3
- Urea degradation: 2, 2
- Thiamine metabolism: 2, 1
- NO3 transport: 1, 1
- Aminobenzoate degradation: 1, 1
- Alanine and aspartate metabolism;Glycine, serine and threonine metabolism: 1, 1
- Alanine and aspartate metabolism;Nitrogen metabolism: 1, 1
- Aminosugar metabolism: 1, 1
- Aminosugars metabolism: 1, 1
- Urea cycle and metabolism of amino groups: 1, 1
- Sterol Metabolism: 1, 2
- Fatty acid synthesis: 1, 1
- Calvin cycle/Pentose phosphate pathway: 1, 1
- Glutamate metabolism;Glutathione metabolism: 1, 1
- Glutamate metabolism;Nitrogen metabolism;Arginine and proline metabolism: 1, 1
- Glycolysis / Gluconeogenesis;Alanine and aspartate metabolism;Glycine, serine and threonine metabolism: 1, 1
- Tryptophan metabolism: 1, 1
- High-mannose type N-glycan biosynthesis: 1, 0
- Lysine metabolism: 1, 1
- Tetrahydrobiopterin: 1, 1
- Methane metabolism: 1, 0
- Methionine and cysteine metabolism: 1, 1
- Methionine metabolism;Urea cycle and metabolism of amino groups: 1, 1
- Nucleotide interconversion: 1, 1
- Amino acid metabolism: Proline and Arginine metabolism: 1, 5
- Cofactor and Prosthetic Group Biosynthesis, Pantothenate and CoA Biosynthesis: 1, 1
- Heme Degradation: 1, 0
- Methylglyoxal Metabolism: 1, 1
- Pyruvate metabolism;CO2 fixation: 1, 0
- Cofactor biosynthesis: Riboflavin biosynthesis: 1, 1
- Glycogen and sucrose metabolism: 1, 1
- TCA cycle;Carbon fixation;CO2 fixation: 1, 1
- TCA cycle;Pyruvate metabolism;Carbon fixation: 1, 2
- Tyrosine metabolism: 1, 0
- Valine, leucine, and isoleucine metabolism: 1, 3
- Valine, leucine and isoleucine degradation;Valine, leucine and isoleucine biosynthesis: 1, 1
- Pyridoxine Metabolism: 1, 2

Biomass reaction spectral decomposition of growth room: photon (380 to 750 nm, visible spectrum) [extracellular] => 4.11266e-05 photon (281 to 306 nm, UVB) [cytoplasm] + 0.0754123 photon (406 to 454 nm, indigo/blue) [thylakoid] + 0.117406 photon (378 to 482 nm, violet/blue) [thylakoid] + 0.0830332 photon (417 to 472 nm, indigo/blue) [chloroplast] + 0.20333 photon (608 to 666 nm, orange/red) [chloroplast] + 0.0570026 photon (659 to 684 nm, red) [thylakoid] + 0.0643077 photon (662 to 691 nm, red) [thylakoid] + 0.094128 Photon (451 to 526 nm, blue/green) [chloroplast]

Biomass reaction Biomass (autotrophic): 0.000504182 alpha-Carotene [chloroplast] + 0.135458 L-Alanine [cytoplasm] + 0.000100836 Antheraxanthin [thylakoid] + 0.0575939 L-Arabinose [cytoplasm] + 0.00110184 L-Arginine [cytoplasm] + 0.0965383 L-Asparagine [cytoplasm] + 0.0965383 L-Aspartate [cytoplasm] + 0.001185 2'-O-all-cis-5,9,12,15-octadecatetraenoyl-sulfoquinovosyldiacylglycerol (2'-18:4(5,9,12,15)/18:1(11Z)/16:0) [cytoplasm] + 0.012331 2'-O-all-cis-5,9,12,15-octadecatetraenoyl-sulfoquinovosyldiacylglycerol (2'-18:4(5,9,12,15)/18:1(9Z)/16:0) [cytoplasm] + 0.012331 2'-O-all-cis-5,9,12,15-octadecatetraenoyl-sulfoquinovosyldiacylglycerol (2'-18:4(5,9,12,15)/18:2(9Z,12Z)/16:0) [cytoplasm] + 0.012331 2'-O-all-cis-5,9,12,15-octadecatetraenoyl-sulfoquinovosyldiacylglycerol (2'-18:4(5,9,12,15)/18:3(9Z,12Z,15Z)/16:0) [cytoplasm] + 0.012331 2'-O-all-cis-5,9,12-octadecatrienoyl-sulfoquinovosyldiacylglycerol (2'-18:3(5,9,12)/18:1(11Z)/16:0) [cytoplasm] + 0.00979358 2'-O-all-cis-5,9,12-octadecatrienoyl-sulfoquinovosyldiacylglycerol (2'-18:3(5,9,12)/18:1(9Z)/16:0) [cytoplasm] + 0.00576127 2'-O-all-cis-5,9,12-octadecatrienoyl-sulfoquinovosyldiacylglycerol (2'-18:3(5,9,12)/18:2(9Z,12Z)/16:0) [cytoplasm] + 0.00603501 2'-O-all-cis-5,9,12-octadecatrienoyl-sulfoquinovosyldiacylglycerol (2'-18:3(5,9,12)/18:3(9Z,12Z,15Z)/16:0) [cytoplasm] + 39.24 ATP [cytoplasm] + 0.00141171 beta-Carotene [thylakoid] + 0.0100836 Chlorophyll a [thylakoid] + 0.0165469 Chlorophyll b [thylakoid] + 0.104206 CTP [cytoplasm] + 0.0190605 L-Cysteine [cytoplasm] + 0.00217969 dATP [cytoplasm] + 0.00387501 dCTP [cytoplasm] + 0.00844513 Digalactosyldiacylglycerol (1-(9Z)-octadecenoyl,2-hexadecanoyl, 18:1(9Z)/16:0) [chloroplast] + 0.00643997 Digalactosyldiacylglycerol (1-(9Z)-octadecenoyl,2-(7Z)-hexadecenoyl, 18:1(9Z)/16:1(7Z)) [chloroplast] + 0.00643997 Digalactosyldiacylglycerol (1-(9Z)-octadecenoyl,2-(9Z)-hexadecenoyl, 18:1(9Z)/16:1(9Z)) [chloroplast] + 0.00790866 Digalactosyldiacylglycerol (1-(9Z)-octadecenoyl,2-(7Z,10Z)-hexadecadienoyl, 18:1(9Z)/16:2(7Z,10Z)) [chloroplast] + 0.00592218 Digalactosyldiacylglycerol (1-(9Z)-octadecenoyl,2-(4Z,7Z,10Z)-hexadecatrienoyl, 18:1(9Z)/16:3(4Z,7Z,10Z)) [chloroplast] + 0.00592218 Digalactosyldiacylglycerol (1-(9Z)-octadecenoyl,2-(7Z,10Z,13Z)-hexadecatrienoyl, 18:1(9Z)/16:3(7Z,10Z,13Z)) [chloroplast] + 0.00447209 Digalactosyldiacylglycerol (1-(9Z,12Z)-octadecadienoyl,2-hexadecanoyl, 18:2(9Z,12Z)/16:0) [chloroplast] + 0.00246693 Digalactosyldiacylglycerol (1-(9Z,12Z)-octadecadienoyl,2-(7Z)-hexadecenoyl, 18:2(9Z,12Z)/16:1(7Z)) [chloroplast] + 0.00246693 Digalactosyldiacylglycerol (1-(9Z,12Z)-octadecadienoyl,2-(9Z)-hexadecenoyl, 18:2(9Z,12Z)/16:1(9Z)) [chloroplast] + 0.00393562 Digalactosyldiacylglycerol (1-(9Z,12Z)-octadecadienoyl,2-(7Z,10Z)-hexadecadienoyl, 18:2(9Z,12Z)/16:2(7Z,10Z)) [chloroplast] + 0.00194914 Digalactosyldiacylglycerol (1-(9Z,12Z)-octadecadienoyl,2-(4Z,7Z,10Z)-hexadecatrienoyl, 18:2(9Z,12Z)/16:3(4Z,7Z,10Z)) [chloroplast] + 0.00194914 Digalactosyldiacylglycerol (1-(9Z,12Z)-octadecadienoyl,2-(7Z,10Z,13Z)-hexadecatrienoyl, 18:2(9Z,12Z)/16:3(7Z,10Z,13Z)) [chloroplast] + 0.00487411 Digalactosyldiacylglycerol (1-(9Z,12Z,15Z)-octadecatrienoyl,2-hexadecanoyl, 18:3(9Z,12Z,15Z)/16:0) [chloroplast] + 0.00650571 Digalactosyldiacylglycerol (1-(9Z,12Z,15Z)-octadecatrienoyl,2-(7Z,10Z)-hexadecadienoyl, 18:3(9Z,12Z,15Z)/16:2(7Z,10Z)) [chloroplast] + 0.00451923 Digalactosyldiacylglycerol (1-(9Z,12Z,15Z)-octadecatrienoyl,2-(4Z,7Z,10Z)-hexadecatrienoyl, 18:3(9Z,12Z,15Z)/16:3(4Z,7Z,10Z)) [chloroplast] + 0.00451923 Digalactosyldiacylglycerol (1-(9Z,12Z,15Z)-octadecatrienoyl,2-(7Z,10Z,13Z)-hexadecatrienoyl, 18:3(9Z,12Z,15Z)/16:3(7Z,10Z,13Z)) [chloroplast] + 0.00387501 dGTP [cytoplasm] + 0.000201233 diacylglyceryl-N,N,N-trimethylhomoserine (18:1(9Z)/18:2(9Z,12Z)) [cytoplasm] + 0.000403535 diacylglyceryl-N,N,N-trimethylhomoserine (18:1(9Z)/18:3(5Z,9Z,12Z)) [cytoplasm] + 0.000269737 diacylglyceryl-N,N,N-trimethylhomoserine (18:1(9Z)/18:4(5Z,9Z,12Z,15Z)) [cytoplasm] + 7.45306e-05 diacylglyceryl-N,N,N-trimethylhomoserine (18:2(9Z,12Z)/18:1(11Z)) [cytoplasm] + 7.45306e-05 diacylglyceryl-N,N,N-trimethylhomoserine (18:2(9Z,12Z)/18:1(9Z)) [cytoplasm] + 0.00040353 diacylglyceryl-N,N,N-trimethylhomoserine (18:2(9Z,12Z)/18:2(9Z,12Z)) [cytoplasm] + 0.00161842 diacylglyceryl-N,N,N-trimethylhomoserine (18:2(9Z,12Z)/18:3(5Z,9Z,12Z)) [cytoplasm] + 7.5126e-05 diacylglyceryl-N,N,N-trimethylhomoserine (18:2(9Z,12Z)/18:4(5Z,9Z,12Z,15Z)) [cytoplasm] + 0.000336279 diacylglyceryl-N,N,N-trimethylhomoserine (18:3(9Z,12Z,15Z)/18:1(11Z)) [cytoplasm] + 0.000336279 diacylglyceryl-N,N,N-trimethylhomoserine (18:3(9Z,12Z,15Z)/18:1(9Z)) [cytoplasm] + 0.00108183 diacylglyceryl-N,N,N-trimethylhomoserine (18:3(9Z,12Z,15Z)/18:3(5Z,9Z,12Z)) [cytoplasm] + 0.000406767 diacylglyceryl-N,N,N-trimethylhomoserine (18:3(9Z,12Z,15Z)/18:4(5Z,9Z,12Z,15Z)) [cytoplasm] + 0.00217969 dTTP [cytoplasm] + 0.160831 D-Galactose [cytoplasm] + 1.42734 alpha-D-glucose [cytoplasm] + 0.0413095 L-Glutamine [cytoplasm] + 0.122168 L-Glutamate [cytoplasm] + 0.11809 Glycine [cytoplasm] + 0.104206 GTP [cytoplasm] + 29.89 H2O [cytoplasm] + 0.018079 L-Histidine [cytoplasm] + 0.0434119 L-Isoleucine [cytoplasm] + 0.104537 L-Leucine [cytoplasm] + 0.000655436 Loroxanthin [thylakoid] + 0.00126045 Lutein [thylakoid] + 0.0611469 L-Lysine [cytoplasm] + 0.109065 D-Mannose [cytoplasm] + 0.0237197 L-Methionine [cytoplasm] + 0.00433865 Monogalactosyldiacylglycerol (1-(9Z)-octadecenoyl,2-hexadecanoyl, 18:1(9Z)/16:0) [chloroplast] + 0.0039904 Monogalactosyldiacylglycerol (1-(9Z)-octadecenoyl,2-(7Z)-hexadecenoyl, 18:1(9Z)/16:1(7Z)) [chloroplast] + 0.0039904 Monogalactosyldiacylglycerol (1-(9Z)-octadecenoyl,2-(9Z)-hexadecenoyl, 18:1(9Z)/16:1(9Z)) [chloroplast] + 0.00587812 Monogalactosyldiacylglycerol (1-(9Z)-octadecenoyl,2-(7Z,10Z)-hexadecadienoyl, 18:1(9Z)/16:2(7Z,10Z)) [chloroplast] + 0.00587812 Monogalactosyldiacylglycerol (1-(9Z)-octadecenoyl,2-(7Z,10Z,13Z)-hexadecatrienoyl, 18:1(9Z)/16:3(7Z,10Z,13Z)) [chloroplast] + 0.00703598 Monogalactosyldiacylglycerol (1-(9Z,12Z)-octadecadienoyl,2-hexadecanoyl, 18:2(9Z,12Z)/16:0) [chloroplast] + 0.00668773 Monogalactosyldiacylglycerol (1-(9Z,12Z)-octadecadienoyl,2-(7Z)-hexadecenoyl, 18:2(9Z,12Z)/16:1(7Z)) [chloroplast] + 0.00668773 Monogalactosyldiacylglycerol (1-(9Z,12Z)-octadecadienoyl,2-(9Z)-hexadecenoyl, 18:2(9Z,12Z)/16:1(9Z)) [chloroplast] + 0.0133813 Monogalactosyldiacylglycerol (1-(9Z,12Z)-octadecadienoyl,2-(7Z,10Z)-hexadecadienoyl, 18:2(9Z,12Z)/16:2(7Z,10Z)) [chloroplast] + 0.00857546 Monogalactosyldiacylglycerol (1-(9Z,12Z)-octadecadienoyl,2-(4Z,7Z,10Z)-hexadecatrienoyl, 18:2(9Z,12Z)/16:3(4Z,7Z,10Z)) [chloroplast] + 0.00857546 Monogalactosyldiacylglycerol (1-(9Z,12Z)-octadecadienoyl,2-(7Z,10Z,13Z)-hexadecatrienoyl, 18:2(9Z,12Z)/16:3(7Z,10Z,13Z)) [chloroplast] + 0.00324254 Monogalactosyldiacylglycerol (1-(9Z,12Z)-octadecadienoyl,2-(4Z,7Z,10Z,13Z)-hexadecatetraenoyl, 18:2(9Z,12Z)/16:4(4Z,7Z,10Z,13Z)) [chloroplast] + 0.00378855 Monogalactosyldiacylglycerol (1-(9Z,12Z,15Z)-octadecatrienoyl,2-hexadecanoyl, 18:3(9Z,12Z,15Z)/16:0) [chloroplast] + 0.0101339 Monogalactosyldiacylglycerol (1-(9Z,12Z,15Z)-octadecatrienoyl,2-(7Z,10Z)-hexadecadienoyl, 18:3(9Z,12Z,15Z)/16:2(7Z,10Z)) [chloroplast] + 0.00532802 Monogalactosyldiacylglycerol (1-(9Z,12Z,15Z)-octadecatrienoyl,2-(4Z,7Z,10Z)-hexadecatrienoyl, 18:3(9Z,12Z,15Z)/16:3(4Z,7Z,10Z)) [chloroplast] + 0.00532802 Monogalactosyldiacylglycerol (1-(9Z,12Z,15Z)-octadecatrienoyl,2-(7Z,10Z,13Z)-hexadecatrienoyl, 18:3(9Z,12Z,15Z)/16:3(7Z,10Z,13Z)) [chloroplast] + 0.0284491 Monogalactosyldiacylglycerol (1-(9Z,12Z,15Z)-octadecatrienoyl,2-(4Z,7Z,10Z,13Z)-hexadecatetraenoyl, 18:3(9Z,12Z,15Z)/16:4(4Z,7Z,10Z,13Z)) [chloroplast] + 0.0005546 Neoxanthin [thylakoid] + 0.00191944 1-Phosphatidyl-D-myo-inositol (1-(11Z)-octadecenoyl,2-hexadecanoyl, 18:1(11Z)/16:0) [cytoplasm] + 0.000258387 1-Phosphatidyl-D-myo-inositol (1-(9Z)-octadecenoyl,2-hexadecanoyl, 18:1(9Z)/16:0) [cytoplasm] + 0.0114349 phosphatidylethanolamine (18:0/18:3(5Z,9Z,12Z)) [cytoplasm] + 0.000653357 phosphatidylethanolamine (18:0/18:4(5Z,9Z,12Z,15Z)) [cytoplasm] + 0.0119332 phosphatidylethanolamine (18:1(11Z)/18:3(5Z,9Z,12Z)) [cytoplasm] + 0.000127175 phosphatidylethanolamine (18:1(11Z)/18:4(5Z,9Z,12Z,15Z)) [cytoplasm] + 0.0119332 phosphatidylethanolamine (18:1(9Z)/18:3(5Z,9Z,12Z)) [cytoplasm] + 3.85379e-06 phosphatidylethanolamine (18:1(9Z)/18:4(5Z,9Z,12Z,15Z)) [cytoplasm] + 0.0184645 phosphatidylethanolamine (18:2(9Z,12Z)/18:3(5Z,9Z,12Z)) [cytoplasm] + 0.0141608 Phosphatidylglycerol (1-(11Z)-octadecenoyl,2-hexadecanoyl, 18:1(11Z)/16:0) [chloroplast] + 0.00718915 Phosphatidylglycerol (1-(11Z)-octadecenoyl,2-(3E)-hexadecenoyl, 18:1(11Z)/16:1(3E)) [chloroplast] + 0.0141608 Phosphatidylglycerol (1-(9Z)-octadecenoyl,2-hexadecanoyl, 18:1(9Z)/16:0) [chloroplast] + 0.00718915 Phosphatidylglycerol (1-(9Z)-octadecenoyl,2-(3E)-hexadecenoyl, 18:1(9Z)/16:1(3E)) [chloroplast] + 0.0101199 Phosphatidylglycerol (1-(9Z,12Z)-octadecadienoyl,2-hexadecanoyl, 18:2(9Z,12Z)/16:0) [chloroplast] + 0.00314817 Phosphatidylglycerol (1-(9Z,12Z)-octadecadienoyl,2-(3E)-hexadecenoyl, 18:2(9Z,12Z)/16:1(3E)) [chloroplast] + 0.0100804 Phosphatidylglycerol (1-(9Z,12Z,15Z)-octadecatrienoyl,2-hexadecanoyl, 18:3(9Z,12Z,15Z)/16:0) [chloroplast] + 0.00310869 Phosphatidylglycerol (1-(9Z,12Z,15Z)-octadecatrienoyl,2-(3E)-hexadecenoyl, 18:3(9Z,12Z,15Z)/16:1(3E)) [chloroplast] + 0.0459609 L-Phenylalanine [cytoplasm] + 0.0626124 L-Proline [cytoplasm] + 0.0727318 L-Serine [cytoplasm] + 0.00244536 Sulfoquinovosyldiacylglycerol (dihexadecanoyl, n-C16:0) [chloroplast] + 0.00838701 Sulfoquinovosyldiacylglycerol (1-(11Z)-octadecenoyl,2-hexadecanoyl, 18:1(11Z)/16:0) [chloroplast] + 0.00838701 Sulfoquinovosyldiacylglycerol (1-(9Z)-octadecenoyl,2-hexadecanoyl, 18:1(9Z)/16:0) [chloroplast] + 0.0042539 Sulfoquinovosyldiacylglycerol (1-(9Z,12Z)-octadecadienoyl,2-hexadecanoyl, 18:2(9Z,12Z)/16:0) [chloroplast] + 0.00453447 Sulfoquinovosyldiacylglycerol (1-(9Z,12Z,15Z)-octadecatrienoyl,2-hexadecanoyl, 18:3(9Z,12Z,15Z)/16:0) [chloroplast] + 0.146004 starch n=300 repeat units (80 repeat units amylose, 220 repeat units amylopectin, corresponds to maize starch) [chloroplast] + 0.0014294 Triacylglycerol (16:0/18:1(11Z)/16:0) [cytoplasm] + 0.00112675 Triacylglycerol (16:0/18:1(11Z)/18:0) [cytoplasm] + 0.00195085 Triacylglycerol (16:0/18:1(11Z)/18:1(11Z)) [cytoplasm] + 0.00195085 Triacylglycerol (16:0/18:1(11Z)/18:1(9Z)) [cytoplasm] + 0.00277011 Triacylglycerol (16:0/18:1(11Z)/18:3(5Z,9Z,12Z)) [cytoplasm] + 0.0012975 Triacylglycerol (16:0/18:1(11Z)/18:4(5Z,9Z,12Z,15Z)) [cytoplasm] + 0.0014294 Triacylglycerol (16:0/18:1(9Z)/16:0) [cytoplasm] + 0.00112675 Triacylglycerol (16:0/18:1(9Z)/18:0) [cytoplasm] + 0.00195085 Triacylglycerol (16:0/18:1(9Z)/18:1(11Z)) [cytoplasm] + 0.00195085 Triacylglycerol (16:0/18:1(9Z)/18:1(9Z)) [cytoplasm] + 0.00277011 Triacylglycerol (16:0/18:1(9Z)/18:3(5Z,9Z,12Z)) [cytoplasm] + 0.0012975 Triacylglycerol (16:0/18:1(9Z)/18:4(5Z,9Z,12Z,15Z)) [cytoplasm] + 0.00112675 Triacylglycerol (18:0/18:1(9Z)/16:0) [cytoplasm] + 0.000824098 Triacylglycerol (18:0/18:1(9Z)/18:0) [cytoplasm] + 0.0016482 Triacylglycerol (18:0/18:1(9Z)/18:1(11Z)) [cytoplasm] + 0.0016482 Triacylglycerol (18:0/18:1(9Z)/18:1(9Z)) [cytoplasm] + 0.00246745 Triacylglycerol (18:0/18:1(9Z)/18:3(5Z,9Z,12Z)) [cytoplasm] + 0.00125621 Triacylglycerol (18:0/18:1(9Z)/18:4(5Z,9Z,12Z,15Z)) [cytoplasm] + 0.00195085 Triacylglycerol (18:1(11Z)/18:1(11Z)/16:0) [cytoplasm] + 0.0016482 Triacylglycerol (18:1(11Z)/18:1(11Z)/18:0) [cytoplasm] + 0.00247229 Triacylglycerol (18:1(11Z)/18:1(11Z)/18:1(11Z)) [cytoplasm] + 0.00247229 Triacylglycerol (18:1(11Z)/18:1(11Z)/18:1(9Z)) [cytoplasm] + 0.00329155 Triacylglycerol (18:1(11Z)/18:1(11Z)/18:3(5Z,9Z,12Z)) [cytoplasm] + 0.0012591 Triacylglycerol (18:1(11Z)/18:1(11Z)/18:4(5Z,9Z,12Z,15Z)) [cytoplasm] + 0.00195085 Triacylglycerol (18:1(11Z)/18:1(9Z)/16:0) [cytoplasm] + 0.0016482 Triacylglycerol (18:1(11Z)/18:1(9Z)/18:0) [cytoplasm] + 0.00247229 Triacylglycerol (18:1(11Z)/18:1(9Z)/18:1(11Z)) [cytoplasm] + 0.00247229 Triacylglycerol (18:1(11Z)/18:1(9Z)/18:1(9Z)) [cytoplasm] + 0.00329155 Triacylglycerol (18:1(11Z)/18:1(9Z)/18:3(5Z,9Z,12Z)) [cytoplasm] + 0.0012591 Triacylglycerol (18:1(11Z)/18:1(9Z)/18:4(5Z,9Z,12Z,15Z)) [cytoplasm] + 0.00195085 Triacylglycerol (18:1(9Z)/18:1(11Z)/16:0) [cytoplasm] + 0.0016482 Triacylglycerol (18:1(9Z)/18:1(11Z)/18:0) [cytoplasm] + 0.00247229 Triacylglycerol (18:1(9Z)/18:1(11Z)/18:1(11Z)) [cytoplasm] + 0.00247229 Triacylglycerol (18:1(9Z)/18:1(11Z)/18:1(9Z)) [cytoplasm] + 0.00329155 Triacylglycerol (18:1(9Z)/18:1(11Z)/18:3(5Z,9Z,12Z)) [cytoplasm] + 0.0012591 Triacylglycerol (18:1(9Z)/18:1(11Z)/18:4(5Z,9Z,12Z,15Z)) [cytoplasm] + 0.00195085 Triacylglycerol (18:1(9Z)/18:1(9Z)/16:0) [cytoplasm] + 0.0016482 Triacylglycerol (18:1(9Z)/18:1(9Z)/18:0) [cytoplasm] + 0.00247229 Triacylglycerol (18:1(9Z)/18:1(9Z)/18:1(11Z)) [cytoplasm] + 0.00247229 Triacylglycerol (18:1(9Z)/18:1(9Z)/18:1(9Z)) [cytoplasm] + 0.00329155 Triacylglycerol (18:1(9Z)/18:1(9Z)/18:3(5Z,9Z,12Z)) [cytoplasm] + 0.0012591 Triacylglycerol (18:1(9Z)/18:1(9Z)/18:4(5Z,9Z,12Z,15Z)) [cytoplasm] + 0.0613687 L-Threonine [cytoplasm] + 0.0125363 L-Tryptophan [cytoplasm] + 0.00133899 tetradecanoate (n-C14:0) [chloroplast] + 0.0347727 L-Tyrosine [cytoplasm] + 0.0586156 UTP [cytoplasm] + 0.07764 L-Valine [cytoplasm] + 0.000352927 Violaxanthin [thylakoid] + 0.00133899 omega hydroxy tetradecanoate (n-C14:0) [chloroplast] + 0.000302509 Zeaxanthin [thylakoid] + 0.00686689 Phosphatidylcholine (18:2(9Z,12Z)/18:3(5Z,9Z,12Z)) [cytoplasm] + 0.00505587 Phosphatidylcholine (18:1(9Z)/18:2(9Z,12Z)) [cytoplasm] + 0.00448518 Phosphatidylcholine (18:1(9Z)/18:1(9Z)) [cytoplasm] + 0.00452594 Phosphatidylcholine (18:0/18:1(9Z)) [cytoplasm] + 0.00509663 Phosphatidylcholine (18:0/18:2(9Z,12Z)) [cytoplasm] + 0.00633696 Phosphatidylcholine (18:0/18:3(5Z,9Z,12Z)) [cytoplasm] + 0.00448518 Phosphatidylcholine (18:1(11Z)/18:1(9Z)) [cytoplasm] + 0.00505587 Phosphatidylcholine (18:1(11Z)/18:2(9Z,12Z)) [cytoplasm] + 0.0062962 Phosphatidylcholine (18:1(11Z)/18:3(5Z,9Z,12Z)) [cytoplasm] => 39.24 ADP [cytoplasm] + 39.24 H+ [cytoplasm] + 39.24 Phosphate [cytoplasm]